Fatty acid oxidation in Mus musculus (part 1 of 5)
Subsystem of Mus musculus (BaloniLab/iMiceBrain), a genome-scale metabolic model of Mus musculus. It holds 883 reactions and 84 genes.

1. Aldehyde dehydrogenase (pristanal, NAD) (ALDD21)
   H2O + NAD+ + Pristanal → 2 H+ + NADH + Pristanic Acid  (cytoplasm)
   Genes: Aldh3a2

2. Fatty-acid--CoA ligase (FACOAL191)
   ATP + CoA + Pristanic Acid → AMP + Diphosphate + Pristanoyl Coenzyme A  (cytoplasm)
   Genes: Slc27a2

3. C226 transport into the mitochondria (C226CPT2)
   CoA + Docosahexaenoylcarnitine ⇌ L-Carnitine + Cervonyl Coenzyme A  (mitochondrion)
   Genes: Cpt2

4. Beta oxidation of long chain fatty acid (FAOXC226)
   10 H2O + 10 CoA + 10 NAD+ + 4 FAD + Cervonyl Coenzyme A → 10 H+ + 10 NADH + 11 Acetyl Coenzyme A + 4 FADH2  (mitochondrion)
   Genes: Acads or Acadm

5. Acetyl Coa carboxylase  mitochondrial (ACCOACrm), EC 6.4.1.2
   Acetyl Coenzyme A + ATP + Bicarbonate → H+ + ADP + Malonyl Coenzyme A + Orthophosphate  (mitochondrion)
   Genes: Acacb

6. Malonyl-CoA Decarboxylase, mitochondrial (MCDm), EC 4.1.1.9
   H+ + Malonyl Coenzyme A → CO2 + Acetyl Coenzyme A  (mitochondrion)
   Genes: Mlycd

7. Carnitine O aceyltransferase  mitochondrial (CSNATm), EC 2.3.1.7
   CoA + O-Acetylcarnitine ⇌ Acetyl Coenzyme A + L-Carnitine  (mitochondrion)
   Genes: Crat

8. Acetyl-CoA C-acyltransferase (C10:0) (ACACT4m), EC 2.3.1.16, 2.3.1.9
   Acetyl Coenzyme A + Octanoyl Coenzyme A (N-C8:0 Coenzyme A) ⇌ CoA + 3-Oxodecanoyl Coenzyme A  (mitochondrion)
   Genes: (Acaa2 and Hadhb) or (Hadhb and Acaa1b)

9. 3-hydroxyacyl-CoA dehydrogenase (C10:0) (HACD4m), EC 1.1.1.211, 1.1.1.35
   H+ + NADH + 3-Oxodecanoyl Coenzyme A ⇌ NAD+ + (S)-3-Hydroxydecanoyl Coenzyme A  (mitochondrion)
   Genes: Hadha and Ehhadh and Hadh

10. Enoyl-CoA hydratase (C10:0) (ECOAH4m), EC 4.2.1.17, 4.2.1.74
   (S)-3-Hydroxydecanoyl Coenzyme A ⇌ H2O + Trans-Dec-2-Enoyl Coenzyme A  (mitochondrion)
   Genes: Hadha and Ehhadh and Echs1

11. Trans-2-enoyl-CoA reductase (NADPH) (C10:0) (ACOAR4m), EC 1.3.1.8
   H+ + NADPH + Trans-Dec-2-Enoyl Coenzyme A ⇌ NADP+ + Decanoyl Coenzyme A (N-C10:0 Coenzyme A)  (mitochondrion)
   Genes: Pecr or Mecr

12. Acetyl-CoA C-acyltransferase (C12:0) (ACACT5m), EC 2.3.1.9
   Acetyl Coenzyme A + Decanoyl Coenzyme A (N-C10:0 Coenzyme A) ⇌ CoA + 3-Oxododecanoyl Coenzyme A  (mitochondrion)
   Genes: (Acaa2 and Hadhb) or (Hadhb and Acaa1b)

13. 3-hydroxyacyl-CoA dehydrogenase (C12:0) (HACD5m), EC 1.1.1.211, 1.1.1.35
   H+ + NADH + 3-Oxododecanoyl Coenzyme A ⇌ NAD+ + (S)-3-Hydroxydodecanoyl Coenzyme A  (mitochondrion)
   Genes: Hadha and Ehhadh and Hadh

14. Enoyl-CoA hydratase (C12:0) (ECOAH5m), EC 4.2.1.17, 4.2.1.74
   (S)-3-Hydroxydodecanoyl Coenzyme A ⇌ H2O + Trans-Dodec-2-Enoyl Coenzyme A  (mitochondrion)
   Genes: Hadha and Ehhadh and Echs1

15. Dodecenoyl-Coenzyme A delta isomerase (DCIm)
   Trans-Dodec-2-Enoyl Coenzyme A ⇌ Cis-Dodec-3-Enoyl Coenzyme A  (mitochondrion)
   Genes: Eci1 or Eci2

16. Trans-2-enoyl-CoA reductase (NADPH) (C12:0) (ACOAR5m), EC 1.3.1.38, 1.3.1.8
   H+ + NADPH + Trans-Dodec-2-Enoyl Coenzyme A ⇌ NADP+ + Lauroyl Coenzyme A  (mitochondrion)
   Genes: Pecr or Mecr

17. Acyl-CoA Oxidase (r1447)
   Ubiquinone-10 + Lauroyl Coenzyme A → Trans-Dodec-2-Enoyl Coenzyme A + Ubiquinol-10  (mitochondrion)
   Genes: Acox3 or Acox1

18. Beta oxidation of long chain fatty acid (FAOXC120100m)
   H2O + CoA + NAD+ + FAD + Lauroyl Coenzyme A → H+ + NADH + Acetyl Coenzyme A + FADH2 + Decanoyl Coenzyme A (N-C10:0 Coenzyme A)  (mitochondrion)
   Genes: Acadm and Echs1 and Hadh and Acaa2

19. Acetyl Coenzyme A C-Acyltransferase (RE1531M)
   CoA + 3-Oxolinoleoyl Coenzyme A ⇌ Acetyl Coenzyme A + Cis,Cis-Palmito-7,10-Dienoyl Coenzyme A  (mitochondrion)
   Genes: Acaa2 or Hadhb or Hadha

20. RE1517M
   FAD + Cis,Cis-Palmito-7,10-Dienoyl Coenzyme A ⇌ FADH2 + Trans,Cis,Cis-2,7,10-Hexadecatrienoyl Coenzyme A  (mitochondrion)
   Genes: Acadl or Acox1

21. Enoyl Coenzyme A Hydratase (RE1522M)
   H2O + Trans,Cis,Cis-2,7,10-Hexadecatrienoyl Coenzyme A ⇌ (3S)-3-Hydroxy-Cis,Cis-Palmito-7,10-Dienoyl Coenzyme A  (mitochondrion)
   Genes: Echs1 or Hadha or Ehhadh or Hadhb

22. 3-Hydroxyacyl Coenzyme A Dehydrogenase (RE1525M)
   NAD+ + (3S)-3-Hydroxy-Cis,Cis-Palmito-7,10-Dienoyl Coenzyme A ⇌ H+ + NADH + 3-Oxo-Cis,Cis-7,10-Hexadecadienoyl Coenzyme A  (mitochondrion)
   Genes: Hsd17b4 or Ehhadh or Hadh or Hsd17b10

23. Acetyl Coenzyme A C-Acyltransferase (RE1532M)
   CoA + 3-Oxo-Cis,Cis-7,10-Hexadecadienoyl Coenzyme A ⇌ Acetyl Coenzyme A + Cis,Cis-Myristo-5,8-Dienoyl Coenzyme A  (mitochondrion)
   Genes: Acaa2 or Hadhb or Hadha

24. RE1518M
   FAD + Cis,Cis-Myristo-5,8-Dienoyl Coenzyme A ⇌ FADH2 + Trans-2-Cis,Cis-5,8-Tetradecatrienoyl Coenzyme A  (mitochondrion)
   Genes: Acadl or Acox1

25. Enoyl Coenzyme A Hydratase (RE1521M)
   H2O + Trans-2-Cis,Cis-5,8-Tetradecatrienoyl Coenzyme A ⇌ 3(S)-Hydroxy-5Z,8Z-Tetradecadienoyl Coenzyme A  (mitochondrion)
   Genes: Echs1 or Hadha or Ehhadh or Hadhb

26. 3-Hydroxyacyl Coenzyme A Dehydrogenase (RE1526M)
   NAD+ + 3(S)-Hydroxy-5Z,8Z-Tetradecadienoyl Coenzyme A ⇌ H+ + NADH + 3-Oxo-Cis,Cis-5,8-Tetradecadienoyl Coenzyme A  (mitochondrion)
   Genes: Hsd17b4 or Ehhadh or Hadh or Hsd17b10

27. Acetyl Coenzyme A C-Acyltransferase (RE1533M)
   CoA + 3-Oxo-Cis,Cis-5,8-Tetradecadienoyl Coenzyme A ⇌ Acetyl Coenzyme A + Cis,Cis-3,6-Dodecadienoyl Coenzyme A  (mitochondrion)
   Genes: Acaa2 or Hadhb or Hadha

28. Dodecenoyl Coenzyme A Isomerase (RE1573M)
   Cis,Cis-3,6-Dodecadienoyl Coenzyme A ⇌ Trans,Cis-Lauro-2,6-Dienoyl Coenzyme A  (mitochondrion)
   Genes: Eci1 or Eci2 or Ehhadh

29. Enoyl Coenzyme A Hydratase (RE1520M)
   H2O + Trans,Cis-Lauro-2,6-Dienoyl Coenzyme A ⇌ (3S)-3-Hydroxydodec-Cis-6-Enoyl Coenzyme A  (mitochondrion)
   Genes: Echs1 or Hadha or Ehhadh or Hadhb

30. 3-Hydroxyacyl Coenzyme A Dehydrogenase (RE1527M)
   NAD+ + (3S)-3-Hydroxydodec-Cis-6-Enoyl Coenzyme A ⇌ H+ + NADH + 3-Oxolaur-6-Cis-Enoyl Coenzyme A  (mitochondrion)
   Genes: Hsd17b4 or Ehhadh or Hadh or Hsd17b10

31. Acetyl Coenzyme A C-Acyltransferase (RE1534M)
   CoA + 3-Oxolaur-6-Cis-Enoyl Coenzyme A ⇌ Acetyl Coenzyme A + 4-Decenoyl Coenzyme A  (mitochondrion)
   Genes: Acaa2 or Hadhb or Hadha

32. Acetyl Coenzyme A C-Acyltransferase (RE3006M)
   CoA + 3-Oxo-Cis-8-Tetradecenoyl Coenzyme A ⇌ Acetyl Coenzyme A + Cis-6-Dodecenoyl Coenzyme A  (mitochondrion)
   Genes: Acaa2 or Hadhb or Hadha

33. Acyl Coenzyme A Oxidase (RE3624M)
   Oxygen + Cis-6-Dodecenoyl Coenzyme A → Hydrogen Peroxide + Trans,Cis-Lauro-2,6-Dienoyl Coenzyme A  (mitochondrion)
   Genes: Acox1

34. Acetyl Coenzyme A C-Acyltransferase (RE3189M)
   CoA + 3-Oxo-4(R),8-Dimethyl-Nonanoyl Coenzyme A ⇌ Acetyl Coenzyme A + 2(R),6-Dimethyl-Heptanoyl Coenzyme A  (mitochondrion)
   Genes: Acaa2 or Hadhb or Hadha

35. Alpha-Methylacyl Coenzyme A Racemase (RE3195M)
   2(S),6-Dimethyl-Heptanoyl Coenzyme A ⇌ 2(R),6-Dimethyl-Heptanoyl Coenzyme A  (mitochondrion)
   Genes: Amacr

36. Acetyl Coenzyme A C-Acyltransferase (RE3191M)
   CoA + 3-Oxo-4-Methyl-Pentanoyl Coenzyme A ⇌ Acetyl Coenzyme A + Isobutyryl Coenzyme A  (mitochondrion)
   Genes: Acaa2 or Hadhb or Hadha

37. Acyl Coenzyme A Oxidase (RE3626M)
   Oxygen + 4-Decenoyl Coenzyme A → Hydrogen Peroxide + 2,4-Decadienoyl Coenzyme A  (mitochondrion)
   Genes: Acox1

38. Reduction (C10:2->C10:1), Mitochondrial (FAOXC102C101m)
   H+ + NADPH + 2,4-Decadienoyl Coenzyme A → NADP+ + 3-Decenoyl Coenzyme A  (mitochondrion)
   Genes: Decr1

39. Dodecenoyl Coenzyme A Isomerase (RE3628M)
   Trans-Dec-2-Enoyl Coenzyme A ⇌ 3-Decenoyl Coenzyme A  (mitochondrion)
   Genes: Eci1 or Eci2 or Ehhadh

40. 2, 4-Dienoyl Coenzyme A Reductase (NADPH) (HMR_3296)
   H+ + NADH + 2,4-Decadienoyl Coenzyme A → NAD+ + 3-Decenoyl Coenzyme A  (mitochondrion)
   Genes: Decr1 or Decr2

41. Fatty Acid Beta Oxidation (C10:1->C10:2), Mitochondrial (FAOXC101C102m)
   FAD + 4-Decenoyl Coenzyme A → FADH2 + 2,4-Decadienoyl Coenzyme A  (mitochondrion)
   Genes: Acox1 or Acadm

42. Dodecenoyl Coenzyme A Isomerase (RE2999M)
   Trans-2-Cis,Cis-5,8-Tetradecatrienoyl Coenzyme A ⇌ (3E,5Z,8Z)-Tetradecatrienoyl Coenzyme A  (mitochondrion)
   Genes: Eci1 or Eci2 or Ehhadh

43. RE3000M
   (3E,5Z,8Z)-Tetradecatrienoyl Coenzyme A ⇌ Trans-2-Cis,Cis-4,8-Tetradecatrienoyl Coenzyme A  (mitochondrion)
   Genes: Ech1

44. 2,4-Dienoyl Coenzyme A Reductase (NADPH) (RE3001M)
   H+ + NADPH + Trans-2-Cis,Cis-4,8-Tetradecatrienoyl Coenzyme A ⇌ NADP+ + Trans-3-Cis-8-Tetradecadienoyl Coenzyme A  (mitochondrion)
   Genes: Decr1

45. Dodecenoyl Coenzyme A Isomerase (RE3003M)
   Trans-2-Cis-8-Tetradecadienoyl Coenzyme A ⇌ Trans-3-Cis-8-Tetradecadienoyl Coenzyme A  (mitochondrion)
   Genes: Eci1 or Eci2 or Ehhadh

46. Acyl Coenzyme A Oxidase (RE2998M)
   Oxygen + Cis,Cis-Myristo-5,8-Dienoyl Coenzyme A → Hydrogen Peroxide + Trans-2-Cis,Cis-5,8-Tetradecatrienoyl Coenzyme A  (mitochondrion)
   Genes: Acox1

47. Dodecenoyl Coenzyme A Isomerase (RE2992M)
   3Z,7Z,10Z-Hexadecatrienoyl Coenzyme A ⇌ Trans,Cis,Cis-2,7,10-Hexadecatrienoyl Coenzyme A  (mitochondrion)
   Genes: Eci1 or Eci2 or Ehhadh

48. Acyl-CoA Oxidase (r1451)
   Ubiquinone-10 + Decanoyl Coenzyme A (N-C10:0 Coenzyme A) → Ubiquinol-10 + Trans-Dec-2-Enoyl Coenzyme A  (mitochondrion)
   Genes: Acox3 or Acox1

49. Fatty Acid Beta Oxidation (C10:1->C8), Mitochondrial (FAOXC101C8m)
   H2O + CoA + NAD+ + Trans-Dec-2-Enoyl Coenzyme A → H+ + NADH + Acetyl Coenzyme A + Octanoyl Coenzyme A (N-C8:0 Coenzyme A)  (mitochondrion)
   Genes: Echs1 and Hadh and Acaa2

50. Beta oxidation of med/long chain fatty acid (FAOXC80)
   3 H2O + 3 CoA + 3 NAD+ + 3 FAD + Octanoyl Coenzyme A (N-C8:0 Coenzyme A) → 3 H+ + 3 NADH + 4 Acetyl Coenzyme A + 3 FADH2  (mitochondrion)
   Genes: Acads or Acadm

51. Trans-Oct-2-Enoyl Coenzyme A Reductase (r0633)
   NADP+ + Octanoyl Coenzyme A (N-C8:0 Coenzyme A) ⇌ H+ + NADPH + (2E)-Octenoyl Coenzyme A  (mitochondrion)
   Genes: Pecr or Mecr

52. (S)-Hydroxyoctanoyl Coenzyme A Hydro-Lyase (r0731)
   H2O + (2E)-Octenoyl Coenzyme A → 3S-Hydroxy-Octanoyl Coenzyme A  (mitochondrion)
   Genes: Hadha and Ehhadh and Echs1

53. (S)-Hydroxyoctanoyl Coenzyme A:NAD+ Oxidoreductase (r0730)
   NAD+ + 3S-Hydroxy-Octanoyl Coenzyme A → H+ + NADH + 3-Oxo-Octanoyl Coenzyme A  (mitochondrion)
   Genes: Hadha and Ehhadh and Hadh

54. Hexanoyl Coenzyme A:Acetyl Coenzyme A C-Acyltransferase (r0732)
   CoA + 3-Oxo-Octanoyl Coenzyme A → Acetyl Coenzyme A + Hexanoyl Coenzyme A (N-C6:0Coenzyme A)  (mitochondrion)
   Genes: (Acaa2 and Hadhb) or (Hadhb and Acaa1b)

55. Trans-2-enoyl-CoA reductase (NADPH) (C6:0) (ACOAR2m), EC 1.3.1.8
   H+ + NADPH + Trans-Hex-2-Enoyl Coenzyme A ⇌ NADP+ + Hexanoyl Coenzyme A (N-C6:0Coenzyme A)  (mitochondrion)
   Genes: Pecr or Mecr

56. Acyl-CoA Oxidase (r1450)
   Ubiquinone-10 + Hexanoyl Coenzyme A (N-C6:0Coenzyme A) → Ubiquinol-10 + Trans-Hex-2-Enoyl Coenzyme A  (mitochondrion)
   Genes: Acox3 or Acox1

57. (S)-Hydroxyhexanoyl Coenzyme A Hydro-Lyase (r0734)
   H2O + Trans-Hex-2-Enoyl Coenzyme A → 3S-Hydroxy-Hexanoyl Coenzyme A  (mitochondrion)
   Genes: Hadha and Ehhadh and Echs1

58. (S)-Hydroxyhexanoyl Coenzyme A:NAD+ Oxidoreductase (r0733)
   NAD+ + 3S-Hydroxy-Hexanoyl Coenzyme A → H+ + NADH + 3-Oxo-Hexanoyl Coenzyme A  (mitochondrion)
   Genes: Hadha and Ehhadh and Hadh

59. Acetyl Coenzyme A:Acetyl Coenzyme A C-Acetyltransferase (r0287)
   CoA + 3-Oxo-Hexanoyl Coenzyme A → Acetyl Coenzyme A + Butanoyl Coenzyme A  (mitochondrion)
   Genes: (Acaa2 and Hadhb) or (Hadhb and Acaa1b)

60. Transport of butyryl carnitine in the mitochondrial matrix for final hydrolysis (C4CRNCPT2)
   CoA + Butyryl Carnitine ⇌ Butanoyl Coenzyme A + L-Carnitine  (mitochondrion)
   Genes: Cpt2

61. Beta oxidation of med/long chain fatty acid (FAOXC4020m)
   H2O + CoA + NAD+ + FAD + Butanoyl Coenzyme A → H+ + NADH + 2 Acetyl Coenzyme A + FADH2  (mitochondrion)
   Genes: Acads and Echs1 and Hadh and Acaa2

62. Carnitine transferase (ADRNCPT2)
   CoA + Ocosatetraenoylcarnitine ⇌ Adrenoyl Coenzyme A + L-Carnitine  (mitochondrion)
   Genes: Cpt2

63. Beta oxidation of long chain fatty acid (FAOXC2242046m)
   H2O + CoA + NAD+ + FAD + Adrenoyl Coenzyme A → H+ + NADH + Acetyl Coenzyme A + FADH2 + Arachidonoyl Coenzyme A  (mitochondrion)
   Genes: Acadm or Acads

64. Arachidonic acid transport into the mitochondria (C204CPT2)
   CoA + C20:4 Carnitine ⇌ L-Carnitine + Arachidonoyl Coenzyme A  (mitochondrion)
   Genes: Cpt2

65. Beta oxidation of long chain fatty acid (FAOXC204)
   9 H2O + 9 CoA + 9 NAD+ + 5 FAD + Arachidonoyl Coenzyme A → 9 H+ + 9 NADH + 10 Acetyl Coenzyme A + 5 FADH2  (mitochondrion)
   Genes: Acads or Acadm

66. Acyl Coenzyme A Oxidase (RE2985M)
   Oxygen + Arachidonoyl Coenzyme A → Hydrogen Peroxide + 2-Trans-Cis,Cis,Cis,Cis-4,8,11,14-Eicosapentaenoyl Coenzyme A  (mitochondrion)
   Genes: Acox1

67. Carnitine transferase (ARACHCPT2)
   CoA + Eicosanoylcarnitine ⇌ L-Carnitine + Arachidoyl Coenzyme A  (mitochondrion)
   Genes: Cpt2

68. Beta oxidation of long chain fatty acid (FAOXC200180m)
   H2O + CoA + NAD+ + FAD + Arachidoyl Coenzyme A → H+ + NADH + Acetyl Coenzyme A + FADH2 + Stearoyl Coenzyme A (N-C18:0 Coenzyme A)  (mitochondrion)
   Genes: Acads or Acadm

69. Carnitine O-stearoyl transferase (C180CPT2)
   CoA + O-Octadecanoyl-R-Carnitine ⇌ L-Carnitine + Stearoyl Coenzyme A (N-C18:0 Coenzyme A)  (mitochondrion)
   Genes: Cpt2

70. C160 transport into the mitochondria (C160CPT2), EC 2.3.1.21
   CoA + L-Palmitoylcarnitine ⇌ L-Carnitine + Palmitoyl Coenzyme A (N-C16:0 Coenzyme A)  (mitochondrion)
   Genes: Cpt2 or Cpt1a

71. C161 transport into the mitochondria (C161CPT2)
   CoA + Palmitoleoyl-Carnitine ⇌ L-Carnitine + Palmitoleyl Coenzyme A  (mitochondrion)
   Genes: Cpt2

72. C161 transport into the mitochondria (C161CPT22)
   CoA + Trans-Hexadec-2-Enoyl Carnitine ⇌ L-Carnitine + Trans-Hexadec-2-Enoyl Coenzyme A  (mitochondrion)
   Genes: Cpt2

73. Carnitine octadecenoyl transferase (C181CPT2)
   CoA + L-Oleoylcarnitine ⇌ L-Carnitine + Octadecenoyl Coenzyme A (N-C18:1 Coenzyme A)  (mitochondrion)
   Genes: Cpt2

74. Carnitine transferase (CLPNDCPT2)
   CoA + 7Z,10Z,13Z,16Z,19Z-Docosapentaenoylcarnitine ⇌ L-Carnitine + Docosa-7,10,13,16,19-All-Cis-Pentaenoyl Coenzyme A  (mitochondrion)
   Genes: Cpt2

75. Enoyl Coenzyme A Hydratase (HMR_3429)
   10 H2O + 10 CoA + 10 NAD+ + 5 FAD + Docosa-7,10,13,16,19-All-Cis-Pentaenoyl Coenzyme A → 10 H+ + 10 NADH + 11 Acetyl Coenzyme A + 5 FADH2  (mitochondrion)
   Genes: Acaa1b or Hsd17b10 or Acadvl or Hadha or Acadl or Acadm or Echs1 or Hadhb or Hadh or Acaa2 or Acad9

76. Carnitine O-aceyltransferase, mitochondrial (CSNAT2m)
   CoA + O-Propanoylcarnitine ⇌ Propanoyl Coenzyme A + L-Carnitine  (mitochondrion)
   Genes: Crat

77. Carnitine transferase (DCSPTN1CPT2)
   CoA + 4Z,7Z,10Z,13Z,16Z-Docosapentaenoylcarnitine ⇌ L-Carnitine + (4Z,7Z,10Z,13Z,16Z)-Docosapentaenoyl Coenzyme A  (mitochondrion)
   Genes: Cpt2

78. Carnitine transferase (DLNLCGCPT2)
   CoA + 8Z,11Z,14Z-Eicosatrienoylcarnitine ⇌ L-Carnitine + Dihomo-Gamma-Linolenyl Coenzyme A  (mitochondrion)
   Genes: Cpt2

79. 2,6 dimethylheptanoly CoA carnitine transferase (DMHPTCRNCPT2)
   CoA + 2,6 Dimethylheptanoyl Carnitine ⇌ L-Carnitine + 2,6 Dimethylheptanoyl Coenzyme A  (mitochondrion)

80. DMNONCRNCPT2 (C110CPT2m)
   CoA + 4,8-Dimethylnonanoyl Carnitine ⇌ L-Carnitine + 4,8 Dimethylnonanoyl Coenzyme A  (mitochondrion)

81. Carnitine transferase (EICOSTETCPT2)
   CoA + 8Z,11Z,14Z,17Z-Eicosatetraenoylcarnitine ⇌ L-Carnitine + (8Z,11Z,14Z,17Z)-Eicosatetraenoyl Coenzyme A  (mitochondrion)
   Genes: Cpt2

82. Carnitine transferase (ELAIDCPT2)
   CoA + Elaidic carnitine ⇌ L-Carnitine + (2E)-Octadecenoyl Coenzyme A  (mitochondrion)
   Genes: Cpt2

83. Heptadecanoate transport into the mitochondria (HPDCACRNCPT2)
   CoA + Heptadecanoylcarnitine ⇌ L-Carnitine + Heptadecanoyl Coenzyme A  (mitochondrion)
   Genes: Cpt2

84. Carnitine transferase (LNELDCCPT2)
   CoA + 6Z,9Z-Octadecadienoylcarnitine ⇌ L-Carnitine + (6Z,9Z)-Octadecadienoyl Coenzyme A  (mitochondrion)
   Genes: Cpt2

85. Carnitine transferase (LNLCCPT2)
   CoA + Linoleyl Carnitine ⇌ L-Carnitine + Linoleic Coenzyme A  (mitochondrion)
   Genes: Cpt2

86. Carnitine transferase (LNLNCACPT2)
   CoA + Alpha-Linolenyl Carnitine ⇌ L-Carnitine + Alpha-Linolenoyl Coenzyme A  (mitochondrion)
   Genes: Cpt2

87. Carnitine transferase (LNLNCGCPT2)
   CoA + Gamma-Linolenoylcarnitine ⇌ L-Carnitine + Gamma-Linolenoyl Coenzyme A  (mitochondrion)
   Genes: Cpt2

88. Pentadecanoate transport into the mitochondria (PTDCACRNCPT2)
   CoA + Pentadecanoylcarnitine ⇌ L-Carnitine + Pentadecanoyl Coenzyme A  (mitochondrion)
   Genes: Cpt2

89. R group transport into the mitochondria (RTOTAL3CRNCPT2)
   CoA + R Total 3 Carnitine ⇌ L-Carnitine + R Total 3 Coenzyme A  (mitochondrion)
   Genes: Cpt2

90. Carnitine transferase (STRDNCCPT2)
   CoA + 6Z,9Z,12Z,15Z-Octadecatetraenoylcarnitine ⇌ L-Carnitine + Stearidonoyl Coenzyme A  (mitochondrion)
   Genes: Cpt2

91. Carnitine transferase (TETPENT3CPT2)
   CoA + 9Z,12Z,15Z,18Z,21Z-Tetracosapentaenoylcarnitine ⇌ L-Carnitine + (9Z,12Z,15Z,18Z,21Z)-Tetracosapentaenoyl Coenzyme A  (mitochondrion)
   Genes: Cpt2

92. Carnitine transferase (TETPENT6CPT2)
   CoA + 6Z,9Z,12Z,15Z,18Z-Tetracosapentaenoylcarnitine ⇌ L-Carnitine + Tetracosa-6,9,12,15,18-All-Cis-Pentaenoyl Coenzyme A  (mitochondrion)
   Genes: Cpt2

93. Carnitine transferase (TETTET6CPT2)
   CoA + 9Z,12Z,15Z,18Z-Tetracosatetraenoylcarnitine ⇌ L-Carnitine + (9Z,12Z,15Z,18Z)-Tetracosatetraenoyl Coenzyme A  (mitochondrion)
   Genes: Cpt2

94. Carnitine transferase (TMNDNCCPT2)
   CoA + 5Z,8Z,11Z,14Z,17Z-Eicosapentaenoylcarnitine ⇌ L-Carnitine + Eicosa-5,8,11,14,17-All-Cis-Pentaenoyl Coenzyme A  (mitochondrion)
   Genes: Cpt2

95. Carnitine transferase (TTDCPT2)
   CoA + Tetradecenoylcarnitine(5) ⇌ L-Carnitine + Myristoyl Coenzyme A  (mitochondrion)
   Genes: Cpt2

96. Palmitoyl Coenzyme A:L-Carnitine O-Palmitoyltransferase (r0432_1)
   H+ + Malonyl Coenzyme A + L-Carnitine ⇌ CoA + Malonyl-Carnitin  (mitochondrion)
   Genes: Cpt1a and Cpt2

97. Octanoyl-CoA:L-carnitine O-octanoyltransferase EC:2.3.1.137 (r0636)
   CoA + Octanoyl Carnitine ⇌ L-Carnitine + Octanoyl Coenzyme A (N-C8:0 Coenzyme A)  (mitochondrion)
   Genes: Crot

98. Transport of 11-Octadecenoyl Carnitine into the Mitochondrial Matrix (OCD11CRNCPT2_1)
   CoA + 11-Octadecenoyl Carnitine ⇌ L-Carnitine + 11-Octadecenoyl Coenzyme A  (mitochondrion)
   Genes: Cpt2

99. Transport of Octadecenoyl Coenzyme A into Mitochondrial Matrix (OCTDECCPT2)
   CoA + Octadecenoyl Carnitine (Hypothetical, Position Of Double Bond Unknown) ⇌ L-Carnitine + Octadecenoyl Coenzyme A  (mitochondrion)
   Genes: Cpt2

100. Fatty Acid Beta Oxidation (C18:1->C18:1Oh), Mitochondrial (FAOXC181C181OHm)
   H2O + FAD + Octadecenoyl Coenzyme A → FADH2 + 3-Hydroxyoctadecenoyl Coenzyme A  (mitochondrion)
   Genes: Acadvl and Hadha

101. Transport of 3-Hydroxyoctadecenoylcoa from Mitochondria into the Cytosol (HOCTDACBP)
   3-Hydroxyoctadecenoyl Coenzyme A [mitochondrion] ⇌ 3-Hydroxyoctadecenoyl Coenzyme A [cytoplasm]
   Genes: Dbi

102. Production of 3-Hydroxyoctadecenoylcarnitinec (C181OHc)
   L-Carnitine + 3-Hydroxyoctadecenoyl Coenzyme A ⇌ CoA + 3-Hydroxy-Octadecenoyl Carnitine  (cytoplasm)
   Genes: Cpt1a or Cpt1b or Cpt1c

103. Transport of 3-Hydroxy-Octadecenoyl Carnitine into Extra Cellular Space (OCTDECE1CRNe)
   3-Hydroxy-Octadecenoyl Carnitine [cytoplasm] → 3-Hydroxy-Octadecenoyl Carnitine [extracellular]

104. Beta Oxidation Fatty Acid (FAOXC1811602m_1)
   5 H2O + 5 CoA + 5 NAD+ + 4 FAD + 11-Octadecenoyl Coenzyme A → 5 H+ + 5 NADH + 5 Acetyl Coenzyme A + 4 FADH2 + Octanoyl Coenzyme A (N-C8:0 Coenzyme A)  (mitochondrion)
   Genes: Acads or Acadm

105. Acyl-CoA Oxidase (r1448)
   Ubiquinone-10 + Octanoyl Coenzyme A (N-C8:0 Coenzyme A) → Ubiquinol-10 + (2E)-Octenoyl Coenzyme A  (mitochondrion)
   Genes: Acox3 or Acox1

106. Fatty Acid Beta Oxidation (C8->C6), Mitochondrial (FAOXC8C6m)
   H2O + CoA + NAD+ + FAD + Octanoyl Coenzyme A (N-C8:0 Coenzyme A) → H+ + NADH + Acetyl Coenzyme A + FADH2 + Hexanoyl Coenzyme A (N-C6:0Coenzyme A)  (mitochondrion)
   Genes: Acadm and Echs1 and Hadh and Acaa2

107. Fatty Acid Beta Oxidation (C6->C4), Mitochondrial (FAOXC6C4m)
   H2O + CoA + NAD+ + FAD + Hexanoyl Coenzyme A (N-C6:0Coenzyme A) → H+ + NADH + Acetyl Coenzyme A + FADH2 + Butanoyl Coenzyme A  (mitochondrion)
   Genes: Acadm and Echs1 and Hadh and Acaa2

108. Transport of Hexanoyl Coenzyme A (N-C6:0CoA) from Mitochondria into Cytosol (HEXCOAACBP)
   Hexanoyl Coenzyme A (N-C6:0Coenzyme A) [mitochondrion] → Hexanoyl Coenzyme A (N-C6:0Coenzyme A) [cytoplasm]
   Genes: Dbi

109. Production of Hexanoylcarnitine (C60CPT1)
   L-Carnitine + Hexanoyl Coenzyme A (N-C6:0Coenzyme A) ⇌ CoA + Hexanoyl Carnitine  (cytoplasm)
   Genes: Cpt1a or Cpt1b or Cpt1c

110. Formation of Hexanoic Acid (CAPROICc)
   H2O + Hexanoyl Coenzyme A (N-C6:0Coenzyme A) → H+ + CoA + Caproic Acid  (cytoplasm)

111. Acyl-CoA dehydrogenase (6:0) (ACOADH60_m)
   FAD + Hexanoyl Coenzyme A (N-C6:0Coenzyme A) → FADH2 + Trans-Hex-2-Enoyl Coenzyme A  (mitochondrion)
   Genes: Acadsb

112. Fatty Acid Beta Oxidation (C6:1->C4:0), Mitochondrial (FAOXC61C4m)
   H2O + CoA + NAD+ + Trans-Hex-2-Enoyl Coenzyme A → H+ + NADH + Acetyl Coenzyme A + Butanoyl Coenzyme A  (mitochondrion)
   Genes: Echs1 and Hadh and Acaa2

113. Medium-Chain Acyl Coenzyme A Dehydrogenase (HMR_3149)
   FAD + Octanoyl Coenzyme A (N-C8:0 Coenzyme A) → FADH2 + (2E)-Octenoyl Coenzyme A  (mitochondrion)
   Genes: Acadm or Acad9

114. Fatty Acid Beta Oxidation (C18:1->C16:1), Mitochondrial (FAOXC181C161m)
   H2O + CoA + NAD+ + FAD + 11-Octadecenoyl Coenzyme A → H+ + NADH + Acetyl Coenzyme A + FADH2 + Palmitoleyl Coenzyme A  (mitochondrion)
   Genes: Acadvl and Hadha and Hadhb

115. Beta oxidation  fatty acid (FAOXC16180m)
   4 H2O + 4 CoA + 4 NAD+ + 3 FAD + Palmitoleyl Coenzyme A → 4 H+ + 4 NADH + 4 Acetyl Coenzyme A + 3 FADH2 + Octanoyl Coenzyme A (N-C8:0 Coenzyme A)  (mitochondrion)
   Genes: Acads or Acadm

116. Fatty Acid Beta Oxidation (C16:1->C14:1), Mitochondrial (FAOXC161C141m)
   H2O + CoA + NAD+ + FAD + Palmitoleyl Coenzyme A → H+ + NADH + Acetyl Coenzyme A + FADH2 + 7-Tetradecenoyl Coenzyme A  (mitochondrion)
   Genes: Acadvl and Hadha and Hadhb

117. Fatty Acid Beta Oxidation (C14:1->C12:1), Mitochondrial (FAOXC141C121m)
   H2O + CoA + NAD+ + FAD + 7-Tetradecenoyl Coenzyme A → H+ + NADH + Acetyl Coenzyme A + FADH2 + 5-Dodecenoyl Coenzyme A  (mitochondrion)
   Genes: Acadvl and Hadha and Hadhb

118. Fatty Acid Beta Oxidation (C12:1->C10:1), Mitochondrial (FAOXC121C101m)
   H2O + CoA + NAD+ + FAD + 5-Dodecenoyl Coenzyme A → H+ + NADH + Acetyl Coenzyme A + FADH2 + 3-Decenoyl Coenzyme A  (mitochondrion)
   Genes: Acadm and Echs1 and Hadh and Acaa2

119. Fatty Acid Beta Oxidation (C14:1->C14:1Oh), Mitochondrial (FAOXC141C141OHm)
   H2O + FAD + 7-Tetradecenoyl Coenzyme A → FADH2 + 3-Hydroxy Tetradecenoyl-7 Coenzyme A  (mitochondrion)
   Genes: Acadvl and Hadha

120. Transport of 3-Hydroxytetradecenoyl Coenzyme A from Mitochondria into Cytosol (C141ACBP)
   3-Hydroxy Tetradecenoyl-7 Coenzyme A [mitochondrion] ⇌ 3-Hydroxy Tetradecenoyl-7 Coenzyme A [cytoplasm]
   Genes: Dbi

121. Production of 3-Hydroxytetradecenoyl Carnitine (C141OHc)
   L-Carnitine + 3-Hydroxy Tetradecenoyl-7 Coenzyme A ⇌ CoA + 3-Hydroxy Tetradecenoyl-7-Carnitine  (cytoplasm)
   Genes: Cpt1a or Cpt1b or Cpt1c

122. Excretion of 3-Hydroxy Tetradecenoyl-7-Carnitine (C141OHe)
   3-Hydroxy Tetradecenoyl-7-Carnitine [cytoplasm] → 3-Hydroxy Tetradecenoyl-7-Carnitine [extracellular]

123. Production of 3-Hydroxyhexadecenoylcoa (FAOXC161C161OHm)
   H2O + FAD + Palmitoleyl Coenzyme A → FADH2 + 3-Hydroxyhexadecenoyl Coenzyme A  (mitochondrion)
   Genes: Acadvl and Hadha

124. Transport of 3-Hydroxyhexadecenoylcoa from Mitochondria into the Cytosol (HDECEACBP)
   3-Hydroxyhexadecenoyl Coenzyme A [mitochondrion] ⇌ 3-Hydroxyhexadecenoyl Coenzyme A [cytoplasm]
   Genes: Dbi

125. Production of 3-Hydroxyhexadecenoylcarnitine (C161OHc)
   L-Carnitine + 3-Hydroxyhexadecenoyl Coenzyme A ⇌ CoA + 3-Hydroxyhexadecenoylcarnitine  (cytoplasm)
   Genes: Cpt1a or Cpt1b or Cpt1c

126. Transport of 3-Hydroxyhexadecenoyl Carnitine into Extra Cellular Space (HEDCECRNe)
   3-Hydroxyhexadecenoylcarnitine [cytoplasm] → 3-Hydroxyhexadecenoylcarnitine [extracellular]

127. Beta oxidation of long chain fatty acid (FAOXC140)
   6 H2O + 6 CoA + 6 NAD+ + 6 FAD + Myristoyl Coenzyme A → 6 H+ + 6 NADH + 7 Acetyl Coenzyme A + 6 FADH2  (mitochondrion)
   Genes: Acads or Acadm

128. Trans-Tetradec-2-Enoyl Coenzyme A Reductase (r0652_1)
   NADP+ + Myristoyl Coenzyme A ⇌ H+ + NADPH + (2E)-Tetradecenoyl Coenzyme A  (mitochondrion)
   Genes: Pecr or Mecr

129. (S)-3-Hydroxytetradecanoyl Coenzyme A Hydro-Lyase (r0720_1)
   H2O + (2E)-Tetradecenoyl Coenzyme A → (S)-3-Hydroxytetradecanoyl Coenzyme A  (mitochondrion)
   Genes: Hadha and Ehhadh and Echs1

130. 3-hydroxyacyl-CoA dehydrogenase (C14:0) (HACD6m), EC 1.1.1.211, 1.1.1.35
   NAD+ + (S)-3-Hydroxytetradecanoyl Coenzyme A → H+ + NADH + 3-Oxotetradecanoyl Coenzyme A  (mitochondrion)
   Genes: Hadha and Ehhadh and Hadh

131. Acetyl-CoA C-acyltransferase (C14:0) (ACACT6m), EC 2.3.1.16, 2.3.1.9
   CoA + 3-Oxotetradecanoyl Coenzyme A → Acetyl Coenzyme A + Lauroyl Coenzyme A  (mitochondrion)
   Genes: (Acaa2 and Hadhb) or (Hadhb and Acaa1b)

132. Fatty Acid Beta Oxidation (C12->Ohc12), Mitochondrial (FAOXC12C12OHm)
   H2O + FAD + Lauroyl Coenzyme A → FADH2 + (S)-3-Hydroxydodecanoyl Coenzyme A  (mitochondrion)
   Genes: Acadm and Echs1

133. Transport of (S)-3-Hydroxydodecanoyl-CoA from mitochondria into the cytosol (HDDACBP)
   (S)-3-Hydroxydodecanoyl Coenzyme A [mitochondrion] ⇌ (S)-3-Hydroxydodecanoyl Coenzyme A [cytoplasm]
   Genes: Dbi

134. Production of 3-OHdodecanoylcarnitinec (C12OHc)
   L-Carnitine + (S)-3-Hydroxydodecanoyl Coenzyme A ⇌ CoA + 3-Hydroxydodecanoylcarnitine  (cytoplasm)
   Genes: Cpt1a or Cpt1b or Cpt1c

135. Acyl-CoA dehydrogenase (12:0) (ACOADH120_m)
   FAD + Lauroyl Coenzyme A → FADH2 + Trans-Dodec-2-Enoyl Coenzyme A  (mitochondrion)
   Genes: Acadvl or Acadl or Acadm or Acad9

136. Transport of (S)-3-Hydroxytetradecanoyl-CoA from mitochondria into the cytosol (HTDCACBP)
   (S)-3-Hydroxytetradecanoyl Coenzyme A [mitochondrion] ⇌ (S)-3-Hydroxytetradecanoyl Coenzyme A [cytoplasm]
   Genes: Dbi

137. Production of 3-hydroxytetradecanoylcarnitine (C14OHc)
   L-Carnitine + (S)-3-Hydroxytetradecanoyl Coenzyme A ⇌ CoA + 3-Hydroxy-Tetradecanoyl Carnitine  (cytoplasm)
   Genes: Cpt1a or Cpt1b or Cpt1c

138. Acyl-CoA Oxidase (r1449)
   Ubiquinone-10 + Myristoyl Coenzyme A → Ubiquinol-10 + (2E)-Tetradecenoyl Coenzyme A  (mitochondrion)
   Genes: Acox3 or Acox1

139. Beta oxidation of long chain fatty acid (FAOXC140120m)
   H2O + CoA + NAD+ + FAD + Myristoyl Coenzyme A → H+ + NADH + Acetyl Coenzyme A + FADH2 + Lauroyl Coenzyme A  (mitochondrion)
   Genes: Acadvl and Hadha and Hadhb

140. Fatty Acid Beta Oxidation (C14->C14Oh), Mitochondrial (FAOXC14C14OHm)
   H2O + FAD + Myristoyl Coenzyme A → FADH2 + (S)-3-Hydroxytetradecanoyl Coenzyme A  (mitochondrion)
   Genes: Acadvl and Hadha

141. Medium-Chain Acyl Coenzyme A Dehydrogenase (HMR_3128)
   FAD + Myristoyl Coenzyme A → FADH2 + (2E)-Tetradecenoyl Coenzyme A  (mitochondrion)
   Genes: Acadvl or Acadl or Acadm or Acad9

142. Beta oxidation of fatty acid (FAOXC2051843m)
   H2O + CoA + NAD+ + Eicosa-5,8,11,14,17-All-Cis-Pentaenoyl Coenzyme A → H+ + NADH + Acetyl Coenzyme A + Stearidonoyl Coenzyme A  (mitochondrion)
   Genes: Acadm or Acads

143. Beta oxidation of fatty acid (FAOXC18480m)
   5 H2O + 5 CoA + 5 NAD+ + FAD + Stearidonoyl Coenzyme A → 5 H+ + 5 NADH + 5 Acetyl Coenzyme A + FADH2 + Octanoyl Coenzyme A (N-C8:0 Coenzyme A)  (mitochondrion)
   Genes: Acadm or Acads

144. Fatty Acid Beta Oxidation (C18:4->C16:4), Mitochondrial (FAOXC184C164m)
   H2O + CoA + NAD+ + FAD + Stearidonoyl Coenzyme A → H+ + NADH + Acetyl Coenzyme A + FADH2 + 4,7,10,13-Hexadecatetraenoyl Coenzyme A  (mitochondrion)
   Genes: Acadvl and Hadha and Hadhb

145. Fatty Acid Beta Oxidation (C16:4->C16:5), Mitochondrial (FAOXC164C165m)
   FAD + 4,7,10,13-Hexadecatetraenoyl Coenzyme A → FADH2 + 2,4,7,10,13-Hexadecapentaenoyl Coenzyme A  (mitochondrion)
   Genes: Acadvl

146. Fatty Acid Beta Oxidation (C16:5->C16:4), Mitochondrial (FAOXC165C164m)
   H+ + NADPH + 2,4,7,10,13-Hexadecapentaenoyl Coenzyme A → NADP+ + 3,7,10,13-Hexadecatetraenoyl Coenzyme A  (mitochondrion)
   Genes: Decr1

147. Isomerization (C16:4), Mitochondrial (FAOXC164m)
   3,7,10,13-Hexadecatetraenoyl Coenzyme A → 2,7,10,13-Hexadecatetraenoyl Coenzyme A  (mitochondrion)
   Genes: Eci1

148. Fatty Acid Beta Oxidation (C16:4->C14:3), Mitochondrial (FAOXC164C143m)
   H2O + CoA + NAD+ + 2,7,10,13-Hexadecatetraenoyl Coenzyme A → H+ + NADH + Acetyl Coenzyme A + 5,8,11-Tetradecatrienoyl Coenzyme A  (mitochondrion)
   Genes: Hadha and Hadhb

149. Fatty Acid Beta Oxidation (C14:3->C12:3), Mitochondrial (FAOXC143C123m)
   H2O + CoA + NAD+ + FAD + 5,8,11-Tetradecatrienoyl Coenzyme A → H+ + NADH + Acetyl Coenzyme A + FADH2 + 3,6,9-Dodecatrienoyl Coenzyme A  (mitochondrion)
   Genes: Acadvl and Hadha and Hadhb

150. Isomerization (C12:3), Mitochondrial (FAOXC123m)
   3,6,9-Dodecatrienoyl Coenzyme A → 2,6,9-Dodecatrienoyl Coenzyme A  (mitochondrion)
   Genes: Eci1

151. Fatty Acid Beta Oxidation (C12:3->C10:2), Mitochondrial (FAOXC123C102m)
   H2O + CoA + NAD+ + 2,6,9-Dodecatrienoyl Coenzyme A → H+ + NADH + Acetyl Coenzyme A + 4,7-Decadienoyl Coenzyme A  (mitochondrion)
   Genes: Echs1 and Hadh and Acaa2

152. Fatty Acid Beta Oxidation (C10:2->C10:3), Mitochondrial (FAOXC102C103m)
   FAD + 4,7-Decadienoyl Coenzyme A → FADH2 + 2,4,7-Decatrienoyl Coenzyme A  (mitochondrion)
   Genes: Acadm

153. Fatty Acid Beta Oxidation (C10:3->C10:2), Mitochondrial (FAOXC103C102m)
   H+ + NADPH + 2,4,7-Decatrienoyl Coenzyme A → NADP+ + 3,7-Decadienoyl Coenzyme A  (mitochondrion)
   Genes: Decr1

154. Isomerization (C10:2), Mitochondrial (FAOXC102m)
   3,7-Decadienoyl Coenzyme A → 2,7-Decadienoyl Coenzyme A  (mitochondrion)
   Genes: Eci1

155. Fatty Acid Beta Oxidation (C10:2->C8:1), Mitochondrial (FAOXC102C81m)
   H2O + CoA + NAD+ + 2,7-Decadienoyl Coenzyme A → H+ + NADH + Acetyl Coenzyme A + 5-Octenoyl Coenzyme A  (mitochondrion)
   Genes: Echs1 and Hadh and Acaa2

156. Fatty Acid Beta Oxidation (C8:1->C6:1), Mitochondrial (FAOXC81C61m)
   H2O + CoA + NAD+ + FAD + 5-Octenoyl Coenzyme A → H+ + NADH + Acetyl Coenzyme A + FADH2 + 3-Hexenoyl Coenzyme A  (mitochondrion)
   Genes: Acadm and Echs1 and Hadh and Acaa2

157. Isomerization (C6:1), Mitochondrial (FAOXC61m)
   3-Hexenoyl Coenzyme A → Trans-Hex-2-Enoyl Coenzyme A  (mitochondrion)
   Genes: Eci1

158. Enoyl Coenzyme A Hydratase (HMR_9719)
   8 H2O + 8 CoA + 8 NAD+ + 4 FAD + Stearidonoyl Coenzyme A → 8 H+ + 8 NADH + 9 Acetyl Coenzyme A + 4 FADH2  (mitochondrion)
   Genes: Acaa1b or Hsd17b10 or Acadvl or Hadha or Acadl or Acadm or Echs1 or Hadhb or Hadh or Acaa2 or Acad9

159. Enoyl Coenzyme A Hydratase (HMR_3428)
   9 H2O + 9 CoA + 9 NAD+ + 4 FAD + Eicosa-5,8,11,14,17-All-Cis-Pentaenoyl Coenzyme A → 9 H+ + 9 NADH + 10 Acetyl Coenzyme A + 4 FADH2  (mitochondrion)
   Genes: Acaa1b or Hsd17b10 or Acadvl or Hadha or Acadl or Acadm or Echs1 or Hadhb or Hadh or Acaa2 or Acad9

160. Beta oxidation of long chain fatty acid (odd chain) (FAOXC150m)
   6 H2O + 6 CoA + 6 NAD+ + 6 FAD + Pentadecanoyl Coenzyme A → 6 H+ + 6 NADH + 6 Acetyl Coenzyme A + Propanoyl Coenzyme A + 6 FADH2  (mitochondrion)
   Genes: Acads or Acadm

161. Acetyl Coenzyme A C-Acyltransferase (RE3190M)
   CoA + 3-Oxo-(2S)-Methylisocapryloyl Coenzyme A ⇌ Propanoyl Coenzyme A + 4-Methyl-Pentanoyl Coenzyme A  (mitochondrion)
   Genes: Acaa2 or Hadhb or Hadha

162. RE3186M
   FAD + 4-Methyl-Pentanoyl Coenzyme A ⇌ FADH2 + 4-Methyl-Trans-2-Pentenoyl Coenzyme A  (mitochondrion)
   Genes: Acadm or Acadl or Acadsb

163. Enoyl Coenzyme A Hydratase (RE3194M)
   H2O + 4-Methyl-Trans-2-Pentenoyl Coenzyme A ⇌ 3(S)-Hydroxy-4-Methyl-Pentanoyl Coenzyme A  (mitochondrion)
   Genes: Echs1 or Hadha or Ehhadh or Hadhb

164. 3-Hydroxyacyl Coenzyme A Dehydrogenase (RE3179M)
   NAD+ + 3(S)-Hydroxy-4-Methyl-Pentanoyl Coenzyme A ⇌ H+ + NADH + 3-Oxo-4-Methyl-Pentanoyl Coenzyme A  (mitochondrion)
   Genes: Hadha or Hsd17b4 or Ehhadh or Hadh or Hsd17b10 or Hadhb

165. Fatty Acid Beta Oxidation (C15->C13), Mitochondrial (FAOXC15C13m)
   H2O + CoA + NAD+ + FAD + Pentadecanoyl Coenzyme A → H+ + NADH + Acetyl Coenzyme A + FADH2 + Tridecanoyl Coenzyme A  (mitochondrion)
   Genes: Acadvl and Hadha and Hadhb

166. Fatty Acid Beta Oxidation (C13->C11), Mitochondrial (FAOXC13C11m)
   H2O + CoA + NAD+ + FAD + Tridecanoyl Coenzyme A → H+ + NADH + Acetyl Coenzyme A + FADH2 + Undecanoyl Coenzyme A  (mitochondrion)
   Genes: Acadvl and Hadha and Hadhb

167. Fatty Acid Beta Oxidation (C11->C9), Mitochondrial (FAOXC11C9m)
   H2O + CoA + NAD+ + FAD + Undecanoyl Coenzyme A → H+ + NADH + Acetyl Coenzyme A + FADH2 + Nonanoyl Coenzyme A  (mitochondrion)
   Genes: Acadm and Echs1 and Hadh and Acaa2

168. Fatty Acid Beta Oxidation (C9->C7), Mitochondrial (FAOXC9C7m)
   H2O + CoA + NAD+ + FAD + Nonanoyl Coenzyme A → H+ + NADH + Acetyl Coenzyme A + FADH2 + Heptanoyl Coenzyme A  (mitochondrion)
   Genes: Acadm and Echs1 and Hadh and Acaa2

169. Fatty Acid Beta Oxidation (C7->C5), Mitochondrial (FAOXC7C5m)
   H2O + CoA + NAD+ + FAD + Heptanoyl Coenzyme A → H+ + NADH + Acetyl Coenzyme A + FADH2 + Pentanoyl Coenzyme A  (mitochondrion)
   Genes: Acadm and Echs1 and Hadh and Acaa2

170. Fatty Acid Beta Oxidation (C5->C3), Mitochondrial (FAOXC5C3x)
   H2O + CoA + NAD+ + FAD + Pentanoyl Coenzyme A → H+ + NADH + Acetyl Coenzyme A + Propanoyl Coenzyme A + FADH2  (mitochondrion)
   Genes: Acads and Echs1 and Hadh and Acaa2

171. Medium-Chain Acyl Coenzyme A Dehydrogenase (HMR_3182)
   FAD + Pentadecanoyl Coenzyme A → FADH2 + (2E)-Pentadecenoyl Coenzyme A  (mitochondrion)
   Genes: Acadvl or Acadl or Acadm or Acad9

172. Enoyl Coenzyme A Hydratase (HMR_3183)
   H2O + (2E)-Pentadecenoyl Coenzyme A → 3-Hydroxypentadecanoyl Coenzyme A  (mitochondrion)
   Genes: Hadha or Echs1

173. 3-Hydroxyacyl Coenzyme A Dehydrogenase (HMR_3184)
   NAD+ + 3-Hydroxypentadecanoyl Coenzyme A → H+ + NADH + 3-Oxopentadecanoyl Coenzyme A  (mitochondrion)
   Genes: Hsd17b10 or Hadha or Hadh

174. Acetyl Coenzyme A C-Acyltransferase (HMR_3185)
   CoA + 3-Oxopentadecanoyl Coenzyme A → Acetyl Coenzyme A + Tridecanoyl Coenzyme A  (mitochondrion)
   Genes: Hadha or Hadhb or Acaa2

175. Medium-Chain Acyl Coenzyme A Dehydrogenase (HMR_3186)
   FAD + Tridecanoyl Coenzyme A → FADH2 + (2E)-Tridecenoyl Coenzyme A  (mitochondrion)
   Genes: Acadvl or Acadl or Acadm or Acad9

176. Enoyl Coenzyme A Hydratase (HMR_3187)
   H2O + (2E)-Tridecenoyl Coenzyme A → 3-Hydroxytridecanoyl Coenzyme A  (mitochondrion)
   Genes: Hadha or Echs1

177. 3-Hydroxyacyl Coenzyme A Dehydrogenase (HMR_3188)
   NAD+ + 3-Hydroxytridecanoyl Coenzyme A → H+ + NADH + 3-Oxotridecanoyl Coenzyme A  (mitochondrion)
   Genes: Hsd17b10 or Hadha or Hadh